# Cardiolipin Biosynthesis CL(10:0/14:0/i-14:0/i-16:0) (SMP0177675)

Organism: Homo sapiens
Category: Metabolic

## Summary
Cardiolipin (CL) is an important component of the inner mitochondrial membrane where it constitutes about 20% of the total lipid composition. It is essential for the optimal function of numerous enzymes that are involved in mitochondrial energy metabolism (Wikipedia). Cardiolipin biosynthesis occurs mainly in the mitochondria, but there also exists an alternative synthesis route for CDP-diacylglycerol that takes place in the endoplasmic reticulum. This second route may supplement this pathway. All membrane-localized enzymes are coloured dark green in the image. First, dihydroxyacetone phosphate (or glycerone phosphate) from glycolysis is used by the cytosolic enzyme glycerol-3-phosphate dehydrogenase [NAD(+)] to synthesize sn-glycerol 3-phosphate. Second, the mitochondrial outer membrane enzyme glycerol-3-phosphate acyltransferase esterifies an acyl-group to the sn-1 position of sn-glycerol 3-phosphate to form 1-acyl-sn-glycerol 3-phosphate (lysophosphatidic acid or LPA). Third, the enzyme 1-acyl-sn-glycerol-3-phosphate acyltransferase converts LPA into phosphatidic acid (PA or 1,2-diacyl-sn-glycerol 3-phosphate) by esterifying an acyl-group to the sn-2 position of the glycerol backbone. PA is then transferred to the inner mitochondrial membrane to continue cardiolipin synthesis. Fourth, magnesium-dependent phosphatidate cytidylyltransferase catalyzes the conversion of PA into CDP-diacylglycerol. Fifth, CDP-diacylglycerol--glycerol-3-phosphate 3-phosphatidyltransferase synthesizes phosphatidylglycerophosphate (PGP). Sixth, phosphatidylglycerophosphatase and protein-tyrosine phosphatase dephosphorylates PGP to form phosphatidylglycerol (PG). Last, cardiolipin synthase catalyzes the synthesis of cardiolipin by transferring a phosphatidyl group from a second CDP-diacylglycerol to PG. It requires a divalent metal cation cofactor.

## Reactions among these elements
1. Dihydroxyacetone phosphate + NADH => Glycerol 3-phosphate + NAD; catalysed by Glycerol-3-phosphate dehydrogenase [NAD(+)], cytoplasmic (GPD1)
2. Decanoyl-CoA + Glycerol 3-phosphate => Coenzyme A + LysoPA(10:0/0:0); catalysed by Glycerol-3-phosphate acyltransferase (GPAM), glycerol-3-phosphate acyltransferase
3. LysoPA(10:0/0:0) + Tetradecanoyl-CoA  => Coenzyme A + PA(10:0/14:0); catalysed by 1-Acyl-sn-glycerol-3-phosphate acyltransferase epsilon

## Proteins
Glycerol-3-phosphate dehydrogenase [NAD(+)], cytoplasmic (GPD1, P21695); 1-Acyl-sn-glycerol-3-phosphate acyltransferase epsilon (AGPAT5, Q9NUQ2); Phosphatidate cytidylyltransferase 2 (CDS2, O95674); CDP-diacylglycerol--glycerol-3-phosphate 3-phosphatidyltransferase, mitochondrial (PGS1, Q32NB8); Phosphatidylglycerophosphatase and protein-tyrosine phosphatase 1 (PTPMT1, Q8WUK0); Cardiolipin synthase (CRLS1, Q9UJA2); Glycerol-3-phosphate acyltransferase

## Genes in the diagram
GPAM

## Metabolites
CDP-DG(10:0/14:0); CDP-DG(i-14:0/i-16:0); Coenzyme A; Cytidine monophosphate; Cytidine triphosphate; Decanoyl-CoA; Dihydroxyacetone phosphate; Glycerol 3-phosphate; Hydrogen Ion; LysoPA(10:0/0:0); NAD; NADH; PA(10:0/14:0); PG(16:0/16:0); PGP(10:0/14:0); Phosphate; Pyrophosphate; Tetradecanoyl-CoA ; Water

## References
PMID 16678169, PMID 21173190, PMID 22409430, PMID 16460752, PMID 24549054, PMID 7772607, PMID 14702039, PMID 17974005